# Metabolic pathways - Mycobacterium intracellulare subsp. yongonense (part 4 of 9)
KEGG pathway myo01100
Organism: Mycobacterium intracellulare subsp. yongonense (Prokaryotes > Bacteria > Actinomycetota > Mycobacterium)
Projected from a reference pathway through KEGG orthologs, so not all of it need apply to this organism.

[GABA (gamma-Aminobutyrate) shunt (module M00027, complete in this genome)]
3. Succinate semialdehyde <=> Succinate. Succinate semialdehyde + NAD+ + H2O <=> Succinate + NADH + H+ (R00713, EC 1.2.1.16). Catalysed by succinate-semialdehyde dehydrogenase / glutarate-semialdehyde dehydrogenase: OEM_27470, OEM_48660. Alternatively: Succinate semialdehyde + NADP+ + H2O <=> Succinate + NADPH + H+ (R00714, EC 1.2.1.16, 1.2.1.79). Catalysed by succinate-semialdehyde dehydrogenase / glutarate-semialdehyde dehydrogenase: OEM_27470, OEM_48660.

[Adenine ribonucleotide biosynthesis, IMP => ADP,ATP (module M00049, complete in this genome)]
1. IMP <=> N6-(1,2-Dicarboxyethyl)-AMP. GTP + IMP + L-Aspartate <=> GDP + Orthophosphate + N6-(1,2-Dicarboxyethyl)-AMP (R01135, EC 6.3.4.4). Catalysed by adenylosuccinate synthase: OEM_46990.
2. N6-(1,2-Dicarboxyethyl)-AMP <=> AMP. N6-(1,2-Dicarboxyethyl)-AMP <=> Fumarate + AMP (R01083, EC 4.3.2.2). Catalysed by adenylosuccinate lyase: OEM_06240.
3. AMP <=> ADP. ATP + AMP <=> 2 ADP (R00127, EC 2.7.4.3). Catalysed by adenylate kinase: OEM_43470.
4. ADP <=> ATP. ATP + NDP <=> ADP + Nucleoside triphosphate (R00331, EC 2.7.4.6). Catalysed by nucleoside-diphosphate kinase: OEM_15890.

[UDP-Glc biosynthesis, Glc => UDP-Glc (module M00549, complete in this genome)]
1. alpha-D-Glucose <=> alpha-D-Glucose 6-phosphate. Reaction R01786 (OEM_44250), as in step 1 of module M00001. Alternatively: Reaction R02189 (OEM_34670), as in step 1 of module M00001.
2. alpha-D-Glucose 6-phosphate <=> D-Glucose 1-phosphate. D-Glucose 1-phosphate <=> alpha-D-Glucose 6-phosphate (R00959, EC 5.4.2.2). Catalysed by phosphoglucomutase: OEM_38660.
3. D-Glucose 1-phosphate <=> UDP-glucose. UTP + D-Glucose 1-phosphate <=> Diphosphate + UDP-glucose (R00289, EC 2.7.7.9). Catalysed by UTP--glucose-1-phosphate uridylyltransferase: OEM_09910.

[Glycine cleavage system (module M00621, complete in this genome)]
1. Glycine + Lipoylprotein <=> [Protein]-S8-aminomethyldihydrolipoyllysine + CO2 (R03425, EC 1.4.4.2). Catalysed by glycine cleavage system P protein (glycine dehydrogenase): OEM_25650.
2. [Protein]-S8-aminomethyldihydrolipoyllysine + Tetrahydrofolate <=> Dihydrolipoylprotein + 5,10-Methylenetetrahydrofolate + Ammonia (R04125, EC 2.1.2.10). Catalysed by glycine cleavage system T protein (aminomethyltransferase): OEM_20400.
3. Dihydrolipoylprotein <=> Lipoylprotein. Dihydrolipoylprotein + NAD+ <=> Lipoylprotein + NADH + H+ (R03815, EC 1.8.1.4). Catalysed by dihydrolipoyl dehydrogenase: OEM_45970.
4. From the substrate of step 2: Glycine + Tetrahydrofolate <=> Ammonia + 5,10-Methylenetetrahydrofolate. Glycine + Tetrahydrofolate + NAD+ <=> 5,10-Methylenetetrahydrofolate + Ammonia + CO2 + NADH + H+ (R01221, EC 1.4.1.27). Catalysed by glycine cleavage system P protein (glycine dehydrogenase): OEM_25650; dihydrolipoyl dehydrogenase: OEM_45970; glycine cleavage system T protein (aminomethyltransferase): OEM_20400; glycine cleavage system H protein: OEM_25700.

[Galactose degradation, Leloir pathway, galactose => alpha-D-glucose-1P (module M00632, complete in this genome)]
1. D-Galactose <=> alpha-D-Galactose (R10619, EC 5.1.3.3). Catalysed by aldose 1-epimerase: OEM_47200.
2. alpha-D-Galactose <=> alpha-D-Galactose 1-phosphate. ATP + alpha-D-Galactose <=> ADP + alpha-D-Galactose 1-phosphate (R01092, EC 2.7.1.6). Catalysed by galactokinase: OEM_44660.
3. alpha-D-Galactose 1-phosphate + UDP-glucose <=> UDP-alpha-D-galactose + D-Glucose 1-phosphate. UDP-glucose + alpha-D-Galactose 1-phosphate <=> D-Glucose 1-phosphate + UDP-alpha-D-galactose (R00955, EC 2.7.7.12). Catalysed by UDPglucose--hexose-1-phosphate uridylyltransferase: OEM_44670.
4. UDP-alpha-D-galactose <=> UDP-glucose. UDP-glucose <=> UDP-alpha-D-galactose (R00291, EC 5.1.3.2). Catalysed by UDP-glucose 4-epimerase: OEM_04410, OEM_36550, OEM_37680, OEM_45580.

[Leucine biosynthesis, 2-oxoisovalerate => 2-oxoisocaproate (module M00432, complete in this genome)]
1. 3-Methyl-2-oxobutanoic acid + Acetyl-CoA <=> alpha-Isopropylmalate. alpha-Isopropylmalate + CoA <=> Acetyl-CoA + 3-Methyl-2-oxobutanoic acid + H2O (R01213, EC 2.3.3.13). Catalysed by 2-isopropylmalate synthase: OEM_03570.
2. alpha-Isopropylmalate => (2R,3S)-3-Isopropylmalate. alpha-Isopropylmalate <=> 2-Isopropylmaleate + H2O (R03968, EC 4.2.1.33). Catalysed by 3-isopropylmalate/(R)-2-methylmalate dehydratase large subunit: OEM_37220; 3-isopropylmalate/(R)-2-methylmalate dehydratase small subunit: OEM_37210. Then: (2R,3S)-3-Isopropylmalate <=> 2-Isopropylmaleate + H2O (R04001, EC 4.2.1.33). Catalysed by 3-isopropylmalate/(R)-2-methylmalate dehydratase large subunit: OEM_37220; 3-isopropylmalate/(R)-2-methylmalate dehydratase small subunit: OEM_37210.
3. (2R,3S)-3-Isopropylmalate <=> 4-Methyl-2-oxopentanoate. (2R,3S)-3-Isopropylmalate + NAD+ <=> (2S)-2-Isopropyl-3-oxosuccinate + NADH + H+ (R04426, EC 1.1.1.85). Catalysed by 3-isopropylmalate dehydrogenase: OEM_37290. Then: 4-Methyl-2-oxopentanoate + CO2 <=> (2S)-2-Isopropyl-3-oxosuccinate (R01652). Non-enzymatic.

[dTDP-L-Rha biosynthesis, Glc-1P => dTDP-L-Rha (module M00793, complete in this genome)]
1. D-Glucose 1-phosphate <=> dTDP-glucose. dTTP + D-Glucose 1-phosphate <=> Diphosphate + dTDP-glucose (R02328, EC 2.7.7.24). Catalysed by glucose-1-phosphate thymidylyltransferase: OEM_47370.
2. dTDP-glucose <=> dTDP-4-oxo-6-deoxy-D-glucose. dTDP-glucose <=> dTDP-4-oxo-6-deoxy-D-glucose + H2O (R06513, EC 4.2.1.46). Catalysed by dTDP-glucose 4,6-dehydratase: OEM_43200, OEM_46630.
3. dTDP-4-oxo-6-deoxy-D-glucose <=> dTDP-4-dehydro-beta-L-rhamnose (R06514, EC 5.1.3.13). Catalysed by dTDP-4-dehydrorhamnose 3,5-epimerase: OEM_10370, OEM_43210.
4. dTDP-4-dehydro-beta-L-rhamnose <=> dTDP-L-rhamnose. dTDP-L-rhamnose + NADP+ <=> dTDP-4-dehydro-beta-L-rhamnose + NADPH + H+ (R02777, EC 1.1.1.133). Catalysed by dTDP-4-dehydrorhamnose reductase: OEM_41150.

[Glycogen biosynthesis, glucose-1P => glycogen/starch (module M00854, complete in this genome)]
1. D-Glucose 1-phosphate <=> UDP-glucose. Reaction R00289 (OEM_09910), as in step 3 of module M00549.
2. UDP-glucose <=> Amylose. UDP-glucose + Amylose <=> UDP + Amylose (R00292, EC 2.4.1.11). Catalysed by glycogen synthase: OEM_37660.
3. From the substrate of step 1: D-Glucose 1-phosphate <=> ADP-glucose. ATP + D-Glucose 1-phosphate <=> Diphosphate + ADP-glucose (R00948, EC 2.7.7.27). Catalysed by glucose-1-phosphate adenylyltransferase: OEM_12810.
4. ADP-glucose <=> Amylose. Reaction R02421. No gene is listed for this step.
5. Amylose <=> Starch (R02110, EC 2.4.1.18). Catalysed by 1,4-alpha-glucan branching enzyme: OEM_14130; 1,4-alpha-glucan branching enzyme: OEM_37650.

[Lipoic acid biosynthesis, plants and bacteria, octanoyl-ACP => dihydrolipoyl-E2/H (module M00881, complete in this genome)]
1. Octanoyl-[acp] <=> [Lipoyl-carrier protein E2]-N6-octanoyl-L-lysine. Octanoyl-[acp] + Lipoyl-carrier protein E2 <=> [Lipoyl-carrier protein E2]-N6-octanoyl-L-lysine + Acyl-carrier protein (R12427, EC 2.3.1.181). Catalysed by lipoyl(octanoyl) transferase: OEM_20320.
2. [Lipoyl-carrier protein E2]-N6-octanoyl-L-lysine <=> Enzyme N6-(dihydrolipoyl)lysine. [Lipoyl-carrier protein E2]-N6-octanoyl-L-lysine + [Fe-S] cluster scaffold protein carrying a [4Fe-4S]2+ cluster + 2 S-Adenosyl-L-methionine + 2 Reduced [2Fe-2S] ferredoxin + 8 H+ <=> Enzyme N6-(dihydrolipoyl)lysine + [Fe-S] cluster scaffold protein + 2 Hydrogen sulfide + 4 Fe2+ + 2 L-Methionine + 2 5'-Deoxyadenosine + 2 Oxidized [2Fe-2S] ferredoxin (R12423, EC 2.8.1.8). Catalysed by lipoyl synthase: OEM_20310.
3. From the substrate of step 1: Octanoyl-[acp] <=> [Glycine cleavage system H]-N6-octanoyl-L-lysine. Octanoyl-[acp] + Glycine cleavage system H <=> [Glycine cleavage system H]-N6-octanoyl-L-lysine + Acyl-carrier protein (R12428, EC 2.3.1.181). Catalysed by lipoyl(octanoyl) transferase: OEM_20320.
4. [Glycine cleavage system H]-N6-octanoyl-L-lysine <=> Dihydrolipoylprotein. [Glycine cleavage system H]-N6-octanoyl-L-lysine + [Fe-S] cluster scaffold protein carrying a [4Fe-4S]2+ cluster + 2 S-Adenosyl-L-methionine + 2 Reduced [2Fe-2S] ferredoxin + 8 H+ <=> Dihydrolipoylprotein + [Fe-S] cluster scaffold protein + 2 Hydrogen sulfide + 4 Fe2+ + 2 L-Methionine + 2 5'-Deoxyadenosine + 2 Oxidized [2Fe-2S] ferredoxin (R12424, EC 2.8.1.8). Catalysed by lipoyl synthase: OEM_20310.

[Serine biosynthesis, glycerate-3P => serine (module M00020, complete in this genome)]
1. 3-Phospho-D-glycerate <=> 3-Phosphonooxypyruvate. 3-Phospho-D-glycerate + NAD+ <=> 3-Phosphonooxypyruvate + NADH + H+ (R01513, EC 1.1.1.95). Catalysed by D-3-phosphoglycerate dehydrogenase / 2-oxoglutarate reductase: OEM_17260, OEM_37300, OEM_43520.
2. 3-Phosphonooxypyruvate <=> O-Phospho-L-serine. O-Phospho-L-serine + 2-Oxoglutarate <=> 3-Phosphonooxypyruvate + L-Glutamate (R04173, EC 2.6.1.52). Catalysed by phosphoserine aminotransferase: OEM_08930.
3. O-Phospho-L-serine <=> L-Serine. O-Phospho-L-serine + H2O <=> L-Serine + Orthophosphate (R00582, EC 3.1.3.3). Catalysed by phosphoserine phosphatase: OEM_37970.

[C10-C20 isoprenoid biosynthesis, bacteria (module M00364, complete in this genome)]
1. Dimethylallyl diphosphate + Isopentenyl diphosphate <=> Geranyl diphosphate. Dimethylallyl diphosphate + Isopentenyl diphosphate <=> Diphosphate + Geranyl diphosphate (R01658, EC 2.5.1.1). Catalysed by geranylgeranyl diphosphate synthase, type I: OEM_20780, OEM_37720.
2. Geranyl diphosphate + Isopentenyl diphosphate <=> trans,trans-Farnesyl diphosphate. Geranyl diphosphate + Isopentenyl diphosphate <=> Diphosphate + trans,trans-Farnesyl diphosphate (R02003, EC 2.5.1.10). Catalysed by geranylgeranyl diphosphate synthase, type I: OEM_20780, OEM_37720.
3. trans,trans-Farnesyl diphosphate + Isopentenyl diphosphate <=> Geranylgeranyl diphosphate. trans,trans-Farnesyl diphosphate + Isopentenyl diphosphate <=> Diphosphate + Geranylgeranyl diphosphate (R02061, EC 2.5.1.29). Catalysed by geranylgeranyl diphosphate synthase, type I: OEM_20780, OEM_37720.

[Proline biosynthesis, glutamate => proline (module M00015, complete in this genome)]
1. L-Glutamate <=> L-Glutamyl 5-phosphate. ATP + L-Glutamate <=> ADP + L-Glutamyl 5-phosphate (R00239, EC 2.7.2.11). Catalysed by glutamate 5-kinase: OEM_15940.
2. L-Glutamyl 5-phosphate <=> L-Glutamate 5-semialdehyde. L-Glutamate 5-semialdehyde + Orthophosphate + NADP+ <=> L-Glutamyl 5-phosphate + NADPH + H+ (R03313, EC 1.2.1.41). Catalysed by glutamate-5-semialdehyde dehydrogenase: OEM_16050.
3. L-Glutamate 5-semialdehyde <=> (S)-1-Pyrroline-5-carboxylate. L-Glutamate 5-semialdehyde <=> (S)-1-Pyrroline-5-carboxylate + H2O (R03314). Non-enzymatic.
4. (S)-1-Pyrroline-5-carboxylate <=> L-Proline. L-Proline + NADP+ <=> (S)-1-Pyrroline-5-carboxylate + NADPH + H+ (R01251, EC 1.5.1.2). Catalysed by pyrroline-5-carboxylate reductase: OEM_45600.

[Propanoyl-CoA metabolism, propanoyl-CoA => succinyl-CoA (module M00741, complete in this genome)]
1. Propanoyl-CoA <=> (S)-Methylmalonyl-CoA. ATP + Propanoyl-CoA + HCO3- <=> ADP + Orthophosphate + (S)-Methylmalonyl-CoA (R01859, EC 6.4.1.3). Catalysed by acetyl-CoA/propionyl-CoA/long-chain acyl-CoA carboxylase, biotin carboxylase, biotin carboxyl carrier protein: OEM_41480; acetyl-CoA/propionyl-CoA carboxylase carboxyl transferase subunit: OEM_19660; propionyl-CoA/long-chain acyl-CoA carboxylase carboxyl transferase subunit: OEM_41430; acyl-CoA carboxylase epsilon subunit: OEM_41440.
2. (S)-Methylmalonyl-CoA <=> (R)-Methylmalonyl-CoA. (R)-Methylmalonyl-CoA <=> (S)-Methylmalonyl-CoA (R02765, EC 5.1.99.1). Catalysed by methylmalonyl-CoA/ethylmalonyl-CoA epimerase: OEM_14090.
3. (R)-Methylmalonyl-CoA <=> Succinyl-CoA (R00833, EC 5.4.99.2). Catalysed by methylmalonyl-CoA mutase: OEM_30470, OEM_30480; methylmalonyl-CoA mutase, N-terminal domain: OEM_07150; methylmalonyl-CoA mutase, C-terminal domain: OEM_07160.

[Dissimilatory nitrate reduction, nitrate => ammonia (module M00530, complete in this genome)]
1. Nitrate <=> Nitrite. Nitrite + Acceptor + H2O <=> Nitrate + Reduced acceptor (R00798, EC 1.7.99.-). Catalysed by nitrate reductase / nitrite oxidoreductase, alpha subunit: OEM_12290; nitrate reductase / nitrite oxidoreductase, beta subunit: OEM_12300; nitrate reductase gamma subunit: OEM_12320. Alternatively: Nitrate + Hydroquinone <=> Nitrite + Quinone + H2O (R09497, EC 1.7.5.1). Catalysed by nitrate reductase / nitrite oxidoreductase, alpha subunit: OEM_12290; nitrate reductase / nitrite oxidoreductase, beta subunit: OEM_12300; nitrate reductase gamma subunit: OEM_12320.
2. Nitrite <=> Ammonia. Ammonia + 3 NAD+ + 2 H2O <=> Nitrite + 3 NADH + 3 H+ (R00787, EC 1.7.1.15). Catalysed by nitrite reductase (NADH) large subunit: OEM_48290; nitrite reductase (NADH) small subunit: OEM_48280.

[Pyruvate oxidation, pyruvate => acetyl-CoA (module M00307, complete in this genome)]
1. Pyruvate + Thiamin diphosphate => 2-(alpha-Hydroxyethyl)thiamine diphosphate. Pyruvate + Thiamin diphosphate <=> 2-(alpha-Hydroxyethyl)thiamine diphosphate + CO2 (R00014, EC 1.2.4.1, 2.2.1.6). Catalysed by pyruvate dehydrogenase E1 component: OEM_19720; acetolactate synthase I/II/III large subunit: OEM_05640, OEM_36890, OEM_37350, OEM_43380, OEM_48650, OEM_50520; acetolactate synthase I/III small subunit: OEM_37340.
2. 2-(alpha-Hydroxyethyl)thiamine diphosphate + Enzyme N6-(lipoyl)lysine <=> [Dihydrolipoyllysine-residue acetyltransferase] S-acetyldihydrolipoyllysine + Thiamin diphosphate (R03270, EC 1.2.4.1). Catalysed by pyruvate dehydrogenase E1 component: OEM_19720.
3. [Dihydrolipoyllysine-residue acetyltransferase] S-acetyldihydrolipoyllysine => Acetyl-CoA + Enzyme N6-(dihydrolipoyl)lysine. Acetyl-CoA + Enzyme N6-(dihydrolipoyl)lysine <=> CoA + [Dihydrolipoyllysine-residue acetyltransferase] S-acetyldihydrolipoyllysine (R02569, EC 2.3.1.12). Catalysed by pyruvate dehydrogenase E2 component (dihydrolipoyllysine-residue acetyltransferase): OEM_20340.
- Alternative to steps 1-3: Pyruvate <=> Acetyl-CoA. Pyruvate + CoA + NAD+ <=> Acetyl-CoA + CO2 + NADH + H+ (R00209, EC 1.2.1.104). Catalysed by pyruvate dehydrogenase E1 component: OEM_19720; dihydrolipoyl dehydrogenase: OEM_45970; pyruvate dehydrogenase E2 component (dihydrolipoyllysine-residue acetyltransferase): OEM_20340. Alternatively: 2 Reduced ferredoxin + Acetyl-CoA + CO2 + 2 H+ <=> 2 Oxidized ferredoxin + Pyruvate + CoA (R01196, EC 1.2.7.11). Catalysed by 2-oxoglutarate/2-oxoacid ferredoxin oxidoreductase subunit alpha: OEM_15810; 2-oxoglutarate/2-oxoacid ferredoxin oxidoreductase subunit beta: OEM_15820.
4. Enzyme N6-(dihydrolipoyl)lysine <=> Enzyme N6-(lipoyl)lysine. Reaction R07618 (OEM_45970), as in step 6 of module M00009.

[Phosphatidylethanolamine (PE) biosynthesis, PA => PS => PE (module M00093, complete in this genome)]
1. Phosphatidate <=> CDP-diacylglycerol. CTP + Phosphatidate <=> Diphosphate + CDP-diacylglycerol (R01799, EC 2.7.7.41). Catalysed by phosphatidate cytidylyltransferase: OEM_36200.
2. CDP-diacylglycerol <=> Phosphatidylserine. CDP-diacylglycerol + L-Serine <=> CMP + Phosphatidylserine (R01800, EC 2.7.8.8). Catalysed by CDP-diacylglycerol---serine O-phosphatidyltransferase: OEM_46290.
3. Phosphatidylserine <=> Phosphatidylethanolamine. Phosphatidylserine <=> Phosphatidylethanolamine + CO2 (R02055, EC 4.1.1.65). Catalysed by phosphatidylserine decarboxylase: OEM_36350, OEM_46280.

[Arginine biosynthesis, ornithine => arginine (module M00844, complete in this genome)]
1. Carbamoyl phosphate + L-Ornithine <=> L-Citrulline. Carbamoyl phosphate + L-Ornithine <=> Orthophosphate + L-Citrulline (R01398, EC 2.1.3.3). Catalysed by ornithine carbamoyltransferase: OEM_28730.
2. L-Citrulline + L-Aspartate <=> N-(L-Arginino)succinate. ATP + L-Citrulline + L-Aspartate <=> AMP + Diphosphate + N-(L-Arginino)succinate (R01954, EC 6.3.4.5). Catalysed by argininosuccinate synthase: OEM_28710.
3. N-(L-Arginino)succinate <=> L-Arginine + Fumarate. N-(L-Arginino)succinate <=> Fumarate + L-Arginine (R01086, EC 4.3.2.1). Catalysed by argininosuccinate lyase: OEM_28700.

[GDP-Man biosynthesis, Fru-6P => GDP-Man (module M01000, complete in this genome)]
1. D-Fructose 6-phosphate <=> D-Mannose 6-phosphate. D-Mannose 6-phosphate <=> D-Fructose 6-phosphate (R00772, EC 5.3.1.8). Catalysed by mannose-6-phosphate isomerase: OEM_41030.
2. D-Mannose 6-phosphate <=> D-Mannose 1-phosphate (R01818, EC 5.4.2.8). Catalysed by phosphomannomutase: OEM_41050, OEM_41790.
3. D-Mannose 1-phosphate <=> GDP-mannose. GTP + D-Mannose 1-phosphate <=> Diphosphate + GDP-mannose (R00885, EC 2.7.7.13). Catalysed by mannose-1-phosphate guanylyltransferase: OEM_41130.

[Cysteine biosynthesis, serine => cysteine (module M00021, complete in this genome)]
1. L-Serine <=> O-Acetyl-L-serine. L-Serine + Acetyl-CoA <=> O-Acetyl-L-serine + CoA (R00586, EC 2.3.1.30). Catalysed by serine O-acetyltransferase: OEM_18160.
2. O-Acetyl-L-serine + Hydrogen sulfide <=> L-Cysteine. O-Acetyl-L-serine + Hydrogen sulfide <=> L-Cysteine + Acetate (R00897, EC 2.5.1.47). Catalysed by cysteine synthase: OEM_03990, OEM_18170.

[Cysteine biosynthesis, homocysteine + serine => cysteine (module M00338, complete in this genome)]
1. L-Serine + L-Homocysteine <=> L-Cystathionine. L-Serine + L-Homocysteine <=> L-Cystathionine + H2O (R01290, EC 4.2.1.22). Catalysed by cystathionine beta-synthase: OEM_11170.
2. L-Cystathionine <=> L-Cysteine. L-Cystathionine + H2O <=> L-Cysteine + Ammonia + 2-Oxobutanoate (R01001, EC 4.4.1.1). Catalysed by cystathionine gamma-lyase: OEM_37520.

[Phosphate acetyltransferase-acetate kinase pathway, acetyl-CoA => acetate (module M00579, complete in this genome)]
1. Acetyl-CoA <=> Acetyl phosphate. Acetyl-CoA + Orthophosphate <=> CoA + Acetyl phosphate (R00230, EC 2.3.1.8). Catalysed by phosphate acetyltransferase: OEM_46810.
2. Acetyl phosphate <=> Acetate. ATP + Acetate <=> ADP + Acetyl phosphate (R00315, EC 2.7.2.1). Catalysed by acetate kinase: OEM_46800.

[Proline degradation, proline => glutamate (module M00970, complete in this genome)]
1. L-Proline <=> (S)-1-Pyrroline-5-carboxylate. L-Proline + Quinone <=> (S)-1-Pyrroline-5-carboxylate + Hydroquinone (R01253, EC 1.5.5.2). Catalysed by proline dehydrogenase: OEM_12550.
2. (S)-1-Pyrroline-5-carboxylate <=> L-Glutamate 5-semialdehyde. L-Glutamate 5-semialdehyde <=> (S)-1-Pyrroline-5-carboxylate + H2O (R03314). Non-enzymatic.
3. L-Glutamate 5-semialdehyde <=> L-Glutamate. L-Glutamate 5-semialdehyde + NADP+ + H2O <=> L-Glutamate + NADPH + H+ (R13148, EC 1.2.1.88). Catalysed by 1-pyrroline-5-carboxylate dehydrogenase: OEM_12540.

[GDP-L-Fuc biosynthesis, GDP-Man => GDP-L-Fuc (module M01016, complete in this genome)]
1. GDP-mannose <=> GDP-4-dehydro-6-deoxy-D-mannose. GDP-mannose <=> GDP-4-dehydro-6-deoxy-D-mannose + H2O (R00888, EC 4.2.1.47). Catalysed by GDPmannose 4,6-dehydratase: OEM_30210.
2. GDP-4-dehydro-6-deoxy-D-mannose <=> GDP-L-fucose. GDP-L-fucose + NADP+ <=> GDP-4-dehydro-6-deoxy-D-mannose + NADPH + H+ (R05692, EC 1.1.1.271). Catalysed by GDP-L-fucose synthase: OEM_30200.

[UDP-GlcA/GalA biosynthesis, UDP-Glc => UDP-GlcA => UDP-GalA (module M00999, complete in this genome)]
1. UDP-glucose <=> UDP-glucuronate. UDP-glucose + H2O + 2 NAD+ <=> UDP-glucuronate + 2 NADH + 2 H+ (R00286, EC 1.1.1.22). Catalysed by UDPglucose 6-dehydrogenase: OEM_30280, OEM_47430.
2. UDP-glucuronate <=> UDP-D-galacturonate (R01385, EC 5.1.3.6). Catalysed by UDP-glucuronate 4-epimerase: OEM_07950, OEM_24450.

[Reductive citrate cycle (Arnon-Buchanan cycle) (module M00173, partly present)]
1. Acetyl-CoA <=> Pyruvate. Reaction R01196 (OEM_15810, OEM_15820), as in the alternative to steps 1-3 of module M00307.
2. Pyruvate <=> Phosphoenolpyruvate. ATP + Pyruvate + Orthophosphate <=> AMP + Phosphoenolpyruvate + Diphosphate (R00206, EC 2.7.9.1). Catalysed by pyruvate, orthophosphate dikinase: OEM_11740.
3. Phosphoenolpyruvate <=> Oxaloacetate. Orthophosphate + Oxaloacetate <=> H2O + Phosphoenolpyruvate + CO2 (R00345, EC 4.1.1.31). Catalysed by phosphoenolpyruvate carboxylase: OEM_31500.
- Alternative to steps 2-3: Pyruvate <=> Oxaloacetate. ATP + Pyruvate + HCO3- <=> ADP + Orthophosphate + Oxaloacetate (R00344, EC 6.4.1.1). Catalysed by pyruvate carboxylase: OEM_03100.
4. Oxaloacetate <=> (S)-Malate. Reaction R00342 (OEM_13040), as in step 10 of module M00009.
5. (S)-Malate <=> Fumarate. Reaction R01082 (OEM_11380), as in step 9 of module M00009.
6. Fumarate <=> Succinate. Reaction R02164 (OEM_41940, OEM_48340, OEM_17500, OEM_41950, OEM_48350, OEM_41920, OEM_41930), as in step 8 of module M00009.
7. Succinate <=> Succinyl-CoA. Reaction R00405 (OEM_09620, OEM_09610), as in step 7 of module M00009.
8. Succinyl-CoA <=> 2-Oxoglutarate. Reaction R01197 (OEM_15810, OEM_15820), as in the alternative to steps 4-5 of module M00009.
9. 2-Oxoglutarate <=> Isocitrate. Reaction R00267 (OEM_42080, OEM_42090), as in step 3 of module M00009.
10. Isocitrate <=> cis-Aconitate. Reaction R01900 (OEM_17460, OEM_30740), as in step 2 of module M00009.
11. cis-Aconitate <=> Citrate. Reaction R01325 (OEM_17460, OEM_30740), as in step 2 of module M00009.
12. Citrate <=> (3S)-Citryl-CoA. Reaction R01322. No gene is listed for this step.
13. (3S)-Citryl-CoA <=> Oxaloacetate + Acetyl-CoA. Reaction R00354. No gene is listed for this step.

[Tetrahydrofolate biosynthesis, GTP => THF (module M00126, partly present)]
1. GTP <=> Formamidopyrimidine nucleoside triphosphate. GTP + H2O <=> Formamidopyrimidine nucleoside triphosphate (R00428, EC 3.5.4.16). Catalysed by GTP cyclohydrolase IA: OEM_04630.
2. Formamidopyrimidine nucleoside triphosphate <=> 2,5-Diaminopyrimidine nucleoside triphosphate. Formamidopyrimidine nucleoside triphosphate + H2O <=> 2,5-Diaminopyrimidine nucleoside triphosphate + Formate (R05046, EC 3.5.4.16). Catalysed by GTP cyclohydrolase IA: OEM_04630.
3. 2,5-Diaminopyrimidine nucleoside triphosphate <=> 2,5-Diamino-6-(5'-triphosphoryl-3',4'-trihydroxy-2'-oxopentyl)-amino-4-oxopyrimidine (R05048, EC 3.5.4.16). Catalysed by GTP cyclohydrolase IA: OEM_04630.
4. 2,5-Diamino-6-(5'-triphosphoryl-3',4'-trihydroxy-2'-oxopentyl)-amino-4-oxopyrimidine <=> 7,8-Dihydroneopterin 3'-triphosphate. 7,8-Dihydroneopterin 3'-triphosphate + H2O <=> 2,5-Diamino-6-(5'-triphosphoryl-3',4'-trihydroxy-2'-oxopentyl)-amino-4-oxopyrimidine (R04639, EC 3.5.4.16). Catalysed by GTP cyclohydrolase IA: OEM_04630.
5. 7,8-Dihydroneopterin 3'-triphosphate <=> Dihydroneopterin phosphate. Reaction R04638. No gene is listed for this step.
6. Dihydroneopterin phosphate <=> 7,8-Dihydroneopterin. Reaction R04621. No gene is listed for this step.
7. 7,8-Dihydroneopterin <=> 6-(Hydroxymethyl)-7,8-dihydropterin. 7,8-Dihydroneopterin <=> Glycolaldehyde + 6-(Hydroxymethyl)-7,8-dihydropterin (R03504, EC 4.1.2.25). Catalysed by 7,8-dihydroneopterin aldolase/epimerase/oxygenase: OEM_04650.
8. 6-(Hydroxymethyl)-7,8-dihydropterin <=> 6-Hydroxymethyl-7,8-dihydropterin diphosphate. ATP + 6-(Hydroxymethyl)-7,8-dihydropterin <=> AMP + 6-Hydroxymethyl-7,8-dihydropterin diphosphate (R03503, EC 2.7.6.3). Catalysed by 2-amino-4-hydroxy-6-hydroxymethyldihydropteridine diphosphokinase: OEM_04660.
9. From the product of step 7: 6-(Hydroxymethyl)-7,8-dihydropterin <=> Dihydropteroate. 6-(Hydroxymethyl)-7,8-dihydropterin + 4-Aminobenzoate <=> Dihydropteroate + H2O (R03066, EC 2.5.1.15). Catalysed by dihydropteroate synthase: OEM_04640, OEM_12750.
10. From the product of step 8: 6-Hydroxymethyl-7,8-dihydropterin diphosphate <=> Dihydropteroate. 6-Hydroxymethyl-7,8-dihydropterin diphosphate + 4-Aminobenzoate <=> Diphosphate + Dihydropteroate (R03067, EC 2.5.1.15). Catalysed by dihydropteroate synthase: OEM_04640, OEM_12750.
11. Dihydropteroate <=> Dihydrofolate. ATP + Dihydropteroate + L-Glutamate <=> ADP + Orthophosphate + Dihydrofolate (R02237, EC 6.3.2.12, 6.3.2.17). Catalysed by dihydrofolate synthase / folylpolyglutamate synthase: OEM_15870.
12. Dihydrofolate <=> Tetrahydrofolate. Tetrahydrofolate + NAD+ <=> Dihydrofolate + NADH + H+ (R00936, EC 1.5.1.3). Catalysed by dihydrofolate reductase: OEM_35210. Alternatively: Tetrahydrofolate + NADP+ <=> Dihydrofolate + NADPH + H+ (R00939, EC 1.5.1.3). Catalysed by dihydrofolate reductase: OEM_35210.

[Cobalamin biosynthesis, aerobic, uroporphyrinogen III => precorrin 2 => cobyrinate a,c-diamide (module M00925, partly present)]
1. Uroporphyrinogen III <=> Precorrin 2. Reaction R03194 (OEM_35740, OEM_45460), as in step 6 of module M00846.
2. Precorrin 2 <=> Precorrin 3A. S-Adenosyl-L-methionine + Precorrin 2 <=> S-Adenosyl-L-homocysteine + Precorrin 3A + H+ (R03948, EC 2.1.1.130). Catalysed by precorrin-2 C20-methyltransferase / precorrin-3B C17-methyltransferase: OEM_22710.
3. Precorrin 3A <=> Precorrin 3B. Precorrin 3A + Oxygen + NADH + H+ <=> Precorrin 3B + NAD+ + H2O (R05217, EC 1.14.13.83). Catalysed by precorrin-3B synthase: OEM_22730.
4. Precorrin 3B <=> Precorrin 4. S-Adenosyl-L-methionine + Precorrin 3B <=> S-Adenosyl-L-homocysteine + Precorrin 4 (R05180, EC 2.1.1.131). Catalysed by precorrin-2 C20-methyltransferase / precorrin-3B C17-methyltransferase: OEM_22710.
5. Precorrin 4 <=> Precorrin 5. S-Adenosyl-L-methionine + Precorrin 4 <=> S-Adenosyl-L-homocysteine + Precorrin 5 (R05181, EC 2.1.1.133). Catalysed by precorrin-4/cobalt-precorrin-4 C11-methyltransferase: OEM_22670.
6. Precorrin 5 <=> Precorrin 6X. Precorrin 6X + Acetate + S-Adenosyl-L-homocysteine <=> Precorrin 5 + S-Adenosyl-L-methionine + H2O (R05219, EC 2.1.1.152). Catalysed by precorrin-6A synthase: OEM_09530.
7. Precorrin 6X <=> Precorrin 6Y. Precorrin 6Y + NADP+ <=> Precorrin 6X + NADPH + H+ (R05150, EC 1.3.1.54). Catalysed by precorrin-6A/cobalt-precorrin-6A reductase: OEM_22680.
8. Precorrin 6Y <=> Precorrin 8X. 2 S-Adenosyl-L-methionine + Precorrin 6Y <=> 2 S-Adenosyl-L-homocysteine + Precorrin 8X + CO2 (R05149, EC 2.1.1.132). Catalysed by precorrin-6B C5,15-methyltransferase / cobalt-precorrin-6B C5,C15-methyltransferase: OEM_22660.
9. Precorrin 8X <=> Hydrogenobyrinate (R05177, EC 5.4.99.61). Catalysed by precorrin-8X/cobalt-precorrin-8 methylmutase: OEM_22720.
10. Hydrogenobyrinate <=> Hydrogenobyrinate a,c diamide. Hydrogenobyrinate + 2 L-Glutamine + 2 ATP + 2 H2O <=> Hydrogenobyrinate a,c diamide + 2 Orthophosphate + 2 L-Glutamate + 2 ADP (R05224, EC 6.3.5.9). Catalysed by cobyrinic acid a,c-diamide synthase: OEM_35750.
11. Hydrogenobyrinate a,c diamide <=> Cob(II)yrinate a,c diamide. Hydrogenobyrinate a,c diamide + Cobalt ion + ATP + H2O <=> Cob(II)yrinate a,c diamide + Orthophosphate + ADP + H+ (R05227, EC 6.6.1.2). Catalysed by cobaltochelatase CobN: OEM_22790.

[Heme biosynthesis, plants and bacteria, glutamate => heme (module M00121, partly present)]
1. L-Glutamate <=> L-Glutamyl-tRNA(Glu). tRNA(Glu) + L-Glutamate + ATP <=> L-Glutamyl-tRNA(Glu) + Diphosphate + AMP (R05578, EC 6.1.1.17). Catalysed by glutamyl-tRNA synthetase: OEM_37250.
2. L-Glutamyl-tRNA(Glu) <=> (S)-4-Amino-5-oxopentanoate. Reaction R04109 (OEM_45480), as in step 1 of module M00926.
3. (S)-4-Amino-5-oxopentanoate <=> 5-Aminolevulinate. Reaction R02272 (OEM_45280), as in step 2 of module M00926.
4. 5-Aminolevulinate <=> Porphobilinogen. Reaction R00036 (OEM_45450), as in step 3 of module M00926.
5. Porphobilinogen <=> Hydroxymethylbilane. Reaction R00084 (OEM_45470), as in step 4 of module M00926.
6. Hydroxymethylbilane <=> Uroporphyrinogen III. Reaction R03165 (OEM_48250, OEM_45460), as in step 5 of module M00926.
7. Uroporphyrinogen III <=> Coproporphyrinogen III. Reaction R03197 (OEM_34420), as in step 6 of module M00926.
8. Coproporphyrinogen III <=> Protoporphyrinogen IX. Reaction R03220 or R06895. No gene is listed for this step.
9. Protoporphyrinogen IX <=> Protoporphyrin. Protoporphyrinogen IX + 3 Oxygen <=> Protoporphyrin + 3 Hydrogen peroxide (R03222, EC 1.3.3.4). Catalysed by protoporphyrinogen/coproporphyrinogen III oxidase: OEM_34410.
10. Protoporphyrin <=> Heme. Protoporphyrin + Fe2+ <=> Heme + 2 H+ (R00310, EC 4.98.1.1). Catalysed by protoporphyrin/coproporphyrin ferrochelatase: OEM_30630.

[Riboflavin biosynthesis, plants and bacteria, GTP => riboflavin/FMN/FAD (module M00125, partly present)]
1. GTP <=> 2,5-Diamino-6-(5-phospho-D-ribosylamino)pyrimidin-4(3H)-one. GTP + 4 H2O <=> Formate + 2,5-Diamino-6-(5-phospho-D-ribosylamino)pyrimidin-4(3H)-one + 2 Orthophosphate (R00425, EC 3.5.4.25). Catalysed by 3,4-dihydroxy 2-butanone 4-phosphate synthase / GTP cyclohydrolase II: OEM_31710.
2. 2,5-Diamino-6-(5-phospho-D-ribosylamino)pyrimidin-4(3H)-one <=> 5-Amino-6-(5'-phosphoribosylamino)uracil. 2,5-Diamino-6-(5-phospho-D-ribosylamino)pyrimidin-4(3H)-one + H2O <=> 5-Amino-6-(5'-phosphoribosylamino)uracil + Ammonia (R03459, EC 3.5.4.26). Catalysed by diaminohydroxyphosphoribosylaminopyrimidine deaminase / 5-amino-6-(5-phosphoribosylamino)uracil reductase: OEM_31750.
3. 5-Amino-6-(5'-phosphoribosylamino)uracil <=> 5-Amino-6-(5'-phospho-D-ribitylamino)uracil. 5-Amino-6-(5'-phospho-D-ribitylamino)uracil + NADP+ <=> 5-Amino-6-(5'-phosphoribosylamino)uracil + NADPH + H+ (R03458, EC 1.1.1.193). Catalysed by diaminohydroxyphosphoribosylaminopyrimidine deaminase / 5-amino-6-(5-phosphoribosylamino)uracil reductase: OEM_31750.
4. 5-Amino-6-(5'-phospho-D-ribitylamino)uracil <=> 5-Amino-6-(1-D-ribitylamino)uracil. Reaction R07280. No gene is listed for this step.
5. New starting compound: D-Ribulose 5-phosphate <=> L-3,4-Dihydroxybutan-2-one 4-phosphate. D-Ribulose 5-phosphate <=> L-3,4-Dihydroxybutan-2-one 4-phosphate + Formate (R07281, EC 4.1.99.12). Catalysed by 3,4-dihydroxy 2-butanone 4-phosphate synthase / GTP cyclohydrolase II: OEM_31710.
6. 5-Amino-6-(1-D-ribitylamino)uracil + L-3,4-Dihydroxybutan-2-one 4-phosphate <=> 6,7-Dimethyl-8-(D-ribityl)lumazine. 5-Amino-6-(1-D-ribitylamino)uracil + L-3,4-Dihydroxybutan-2-one 4-phosphate <=> 6,7-Dimethyl-8-(D-ribityl)lumazine + 2 H2O + Orthophosphate (R04457, EC 2.5.1.78). Catalysed by 6,7-dimethyl-8-ribityllumazine synthase: OEM_31700.
